One subsystem of SRR9206252.asm1 (Gibbons-Lab/2021_microbiome_course_data), a genome-scale metabolic model of an organism or community that the file does not name: 3 reactions and 4 genes.
The model file names no subsystems; reactions are grouped by the subsystem or pathway that their identifiers have in BiGG, VMH, KEGG or MetaCyc, so a group may be only a fragment of its pathway.

1. Acid phosphatase (FMN), EC 3.1.3.102, 3.1.3.2
   FMN C17H19N4O9P + H2O -> Phosphate + Riboflavin C17H20N4O6  (cytosol)
   Genes: k141_141_86 or k141_63_15

2. GTP cyclohydrolase II
   GTP + 3 H2O -> 2 5 Diamino 6 hydroxy 4 5 phosphoribosylamino pyrimidine + Formate + 2 H+ + Diphosphate  (cytosol)
   Genes: k141_5_26

3. Diaminohydroxyphosphoribosylaminopyrimidine deaminase
   2 5 Diamino 6 hydroxy 4 5 phosphoribosylamino pyrimidine + H2O + H+ -> 5-Amino-6-(5'-phosphoribosylamino)uracil + Ammonium  (cytosol)
   Genes: k141_119_24

Genes: k141_141_86, k141_63_15, k141_119_24, k141_5_26

Subsystem: Riboflavin metabolism